De Novo Triacylglycerol Biosynthesis TG(18:1(9Z)/18:1(9Z)/20:1(11Z)) (SMP0075132, PW076148)

Organism: Bos taurus
Category: Metabolic

Description
A triglyceride (TG, triacylglycerol, TAG, or triacylglyceride) is an ester derived from glycerol and three fatty acids. Triglycerides are the main constituents of body fat in humans and other animals, as well as vegetable fat. They are also present in the blood to enable the bidirectional transference of adipose fat and blood glucose from the liver, and are a major component of human skin oils (Wikipedia). De novo biosynthesis of triglycerides is also known as the phosphatidic acid pathway, and it is mainly associated with the liver and adipose tissue. All membrane-localized enzymes are coloured dark green in the image. First, dihydroxyacetone phosphate (or glycerone phosphate) from glycolysis is used by the cytosolic enzyme glycerol-3-phosphate dehydrogenase [NAD(+)] to synthesize sn-glycerol 3-phosphate. Second, the mitochondrial outer membrane enzyme glycerol-3-phosphate acyltransferase esterifies an acyl-group to the sn-1 position of sn-glycerol 3-phosphate to form 1-acyl-sn-glycerol 3-phosphate (lysophosphatidic acid or LPA). The next three steps are localized to the endoplasmic reticulum membrane. The enzyme 1-acyl-sn-glycerol-3-phosphate acyltransferase converts LPA into phosphatidic acid (1,2-diacyl-sn-glycerol 3-phosphate) by esterifying an acyl-group to the sn-2 position of the glycerol backbone. Next, magnesium-dependent phosphatidate phosphatase catalyzes the conversion of phosphatidic acid into diacylglycerol. Last, the enzyme diacylglycerol O-acyltransferase synthesizes triacylglycerol from diacylglycerol and a fatty acyl-CoA.

Reactions
1. NADH + Dihydroxyacetone phosphate + Hydrogen Ion => NAD + Glycerol 3-phosphate; catalysed by Glycerol-3-phosphate dehydrogenase [NAD(+)], cytoplasmic (GPD1)
2. Oleoyl-CoA + Glycerol 3-phosphate => Coenzyme A + LPA(18:1(9Z)/0:0); catalysed by Dihydroxyacetone phosphate acyltransferase (GNPAT)
3. Transport: LPA(18:1(9Z)/0:0) [Mitochondrial Outer Membrane] => LPA(18:1(9Z)/0:0) [Endoplasmic Reticulum Membrane]
4. LPA(18:1(9Z)/0:0) + Oleoyl-CoA => Coenzyme A + PA(18:1(9Z)/18:1(9Z)); catalysed by 1-acyl-sn-glycerol-3-phosphate acyltransferase alpha (AGPAT1)
5. Water + PA(18:1(9Z)/18:1(9Z)) => DG(18:1(9Z)/18:1(9Z)/0:0) + Phosphate; catalysed by Lipin 1 (LPIN1)
6. DG(18:1(9Z)/18:1(9Z)/0:0) + Gondoyl-CoA => Coenzyme A + TG(18:1(9Z)/18:1(9Z)/20:1(11Z))[iso3]; catalysed by Diacylglycerol O-acyltransferase 1 (DGAT1)

Linked pathways
Glycolysis via Dihydroxyacetone phosphate

Proteins
Glycerol-3-phosphate dehydrogenase [NAD(+)], cytoplasmic (GPD1, Q5EA88); Dihydroxyacetone phosphate acyltransferase (GNPAT, A4IF87); Lipin 1 (LPIN1, E1BPE8); Diacylglycerol O-acyltransferase 1 (DGAT1, Q8MK44); 1-acyl-sn-glycerol-3-phosphate acyltransferase alpha (AGPAT1, Q95JH2)

Metabolites
Coenzyme A; DG(18:1(9Z)/18:1(9Z)/0:0); Dihydroxyacetone phosphate; Glycerol 3-phosphate; Gondoyl-CoA; Hydrogen Ion; LPA(18:1(9Z)/0:0); NAD; NADH; Oleoyl-CoA; PA(18:1(9Z)/18:1(9Z)); Phosphate; TG(18:1(9Z)/18:1(9Z)/20:1(11Z))[iso3]; Water